blankName (saracardoso/Metabolic_Models): genome-scale metabolic model of Homo sapiens
File SMC01_SMC01-N_Memory CD8 Tcells.xml.gz in the GitHub repository saracardoso/Metabolic_Models.

The model has 11894 reactions, 7131 metabolites and 3052 genes. Metabolites by compartment: cytosol 2708, extracellular 1599, mitochondria 817, endoplasmic reticulum 783, peroxisome 422, lysosome 395, Golgi apparatus 286, nucleus 120, inner mitochondria 1.

Subsystems (reactions, genes):
- Transport reactions: 4034, 586
- Exchange/demand reactions: 1497, 0
- Drug metabolism: 572, 55
- Fatty acid oxidation: 455, 65
- Peptide metabolism: 242, 0
- Bile acid biosynthesis: 230, 97
- Formation and hydrolysis of cholesterol esters: 173, 4
- Leukotriene metabolism: 169, 205
- Carnitine shuttle (endoplasmic reticular): 131, 7
- Xenobiotics metabolism: 122, 98
- Sphingolipid metabolism: 120, 134
- Nucleotide metabolism: 118, 159
- Arachidonic acid metabolism: 118, 107
- Carnitine shuttle (mitochondrial): 112, 8
- Phenylalanine, tyrosine and tryptophan biosynthesis: 106, 109
- Purine metabolism: 104, 138
- Glycerophospholipid metabolism: 94, 109
- Inositol phosphate metabolism: 87, 108
- N-glycan metabolism: 84, 69
- Keratan sulfate degradation: 76, 13
- Omega-3 fatty acid metabolism: 75, 53
- Glycerolipid metabolism: 74, 66
- Pyrimidine metabolism: 73, 75
- Steroid metabolism: 73, 92
- Fatty acid activation (cytosolic): 67, 17
- Arginine and proline metabolism: 65, 53
- Glycine, serine and threonine metabolism: 63, 50
- Retinol metabolism: 63, 99
- Fatty acid biosynthesis: 62, 22
- Acyl-CoA hydrolysis: 62, 8
- Estrogen metabolism: 62, 71
- Folate metabolism: 62, 18
- Prostaglandin biosynthesis: 61, 39
- Beta oxidation of even-chain fatty acids (mitochondrial): 59, 13
- Keratan sulfate biosynthesis: 59, 22
- Cholesterol metabolism: 57, 31
- Carnitine shuttle (cytosolic): 56, 3
- Fatty acid activation (endoplasmic reticular): 55, 11
- Tyrosine metabolism: 53, 40
- Miscellaneous: 53, 68
- Valine, leucine, and isoleucine metabolism: 52, 48
- Beta oxidation of even-chain fatty acids (peroxisomal): 50, 9
- Blood group biosynthesis: 49, 16
- Tricarboxylic acid cycle and glyoxylate/dicarboxylate metabolism: 47, 53
- Chondroitin / heparan sulfate biosynthesis: 45, 44
- Vitamin E metabolism: 45, 55
- Chondroitin sulfate degradation: 44, 17
- Glycolysis / Gluconeogenesis: 40, 81
- Cysteine and methionine metabolism: 40, 39
- Glycosphingolipid biosynthesis-lacto and neolacto series: 40, 25
- Omega-6 fatty acid metabolism: 39, 38
- Starch and sucrose metabolism: 38, 31
- Beta oxidation of unsaturated fatty acids (n-9) (peroxisomal): 38, 9
- Beta oxidation of odd-chain fatty acids (mitochondrial): 38, 12
- Alanine, aspartate and glutamate metabolism: 37, 37
- Lysine metabolism: 37, 46
- Protein degradation: 35, 21
- Pyruvate metabolism: 33, 47
- Bile acid recycling: 33, 16
- Amino sugar and nucleotide sugar metabolism: 32, 31
- Fatty acid biosynthesis (unsaturated): 32, 15
- Glycosphingolipid biosynthesis-ganglio series: 32, 24
- Nicotinate and nicotinamide metabolism: 32, 48
- Fatty acid biosynthesis (even-chain): 30, 6
- Eicosanoid metabolism: 30, 32
- Heparan sulfate degradation: 30, 13
- Pentose phosphate pathway: 29, 29
- Fatty acid biosynthesis (odd-chain): 29, 1
- Linoleate metabolism: 29, 61
- Androgen metabolism: 29, 23
- Glycosylphosphatidylinositol (GPI)-anchor biosynthesis: 29, 25
- Vitamin D metabolism: 28, 10
- Cholesterol biosynthesis 1 (Bloch pathway): 27, 21
- Biopterin metabolism: 27, 12
- Pool reactions: 25, 19
- Protein assembly: 24, 13
- Beta oxidation of poly-unsaturated fatty acids (mitochondrial): 22, 11
- Galactose metabolism: 21, 29
- Propanoate metabolism: 21, 45
- Acylglycerides metabolism: 21, 39
- Beta oxidation of phytanic acid (peroxisomal): 21, 24
- Beta oxidation of unsaturated fatty acids (n-9) (mitochondrial): 21, 14
- Glycosphingolipid metabolism: 21, 78
- Isolated: 21, 474
- Aminoacyl-tRNA biosynthesis: 20, 20
- Fatty acid elongation (even-chain): 20, 15
- O-glycan metabolism: 19, 33
- Beta oxidation of di-unsaturated fatty acids (n-6) (peroxisomal): 19, 11
- Beta oxidation of di-unsaturated fatty acids (n-6) (mitochondrial): 19, 16
- Pantothenate and CoA biosynthesis: 19, 15
- Porphyrin metabolism: 18, 18
- Fructose and mannose metabolism: 17, 27
- Glutathione metabolism: 17, 33
- Beta oxidation of unsaturated fatty acids (n-7) (mitochondrial): 17, 14
- Cholesterol biosynthesis 3 (Kandustch-Russell pathway): 16, 9
- Pentose and glucuronate interconversions: 15, 13
- Histidine metabolism: 15, 45
- Tryptophan metabolism: 14, 19
- Biotin metabolism: 14, 4
- Beta-alanine metabolism: 13, 19
- Beta oxidation of branched-chain fatty acids (mitochondrial): 13, 10
- Serotonin and melatonin biosynthesis: 13, 29
- Metabolism of other amino acids: 12, 9
- Fatty acid elongation (odd-chain): 12, 15
- Fatty acid desaturation (even-chain): 12, 6
- Dietary fiber binding: 12, 0
- Glucocorticoid biosynthesis: 11, 8
- Ascorbate and aldarate metabolism: 11, 8
- Vitamin B6 metabolism: 11, 8
- Oxidative phosphorylation: 10, 100
- ROS detoxification: 10, 4
- Terpenoid backbone biosynthesis: 10, 8
- Glycosphingolipid biosynthesis-globo series: 10, 13
- Ubiquinone synthesis: 10, 3
- Artificial reactions: 9, 0
- Protein modification: 8, 205
- Sulfur metabolism: 8, 7
- C5-branched dibasic acid metabolism: 8, 3
- Carnitine shuttle (peroxisomal): 8, 7
- Beta oxidation of unsaturated fatty acids (n-7) (peroxisomal): 8, 9
- Ether lipid metabolism: 8, 40
- Phosphatidylinositol phosphate metabolism: 8, 9
- Butanoate metabolism: 7, 18
- Riboflavin metabolism: 6, 13
- Thiamine metabolism: 6, 3
- Vitamin A metabolism: 6, 7
- Phenylalanine metabolism: 6, 3
- Cholesterol biosynthesis 2: 4, 3
- Heme synthesis: 4, 2
- Vitamin B12 metabolism: 3, 2
- Heme degradation: 3, 3
- CoA synthesis: 3, 1
- Fatty acid desaturation (odd-chain): 2, 2
- Urea cycle: 2, 1
- Hippurate metabolism: 2, 0
- Lipoic acid metabolism: 1, 1
- Beta oxidation of odd-chain fatty acids (peroxisomal): 1, 0
- Vitamin C metabolism: 1, 0
- Vitamin B2 metabolism: 1, 1
- CoA catabolism: 1, 0

Biomass reaction Protein pool for biomass reaction: 0.0721 glycyl-tRNA(gly) + 0.0801 L-alanyl-tRNA(ala) + 0.0512 L-arginyl-tRNA(arg) + 0.0375 L-asparaginyl-tRNA(asn) + 0.0556 L-aspartyl-tRNA(asp) + 0.0183 L-cysteinyl-tRNA(cys) + 0.0428 L-glutaminyl-tRNA(gln) + 0.0783 L-glutamyl-tRNA(glu) + 0.0228 L-histidyl-tRNA(his) + 0.0442 L-isoleucyl-tRNA(ile) + 0.0911 L-leucyl-tRNA(leu) + 0.0719 L-lysyl-tRNA(lys) + 0.0222 L-methionyl-tRNA(met) + 0.0368 L-phenylalanyl-tRNA(phe) + 0.051 L-prolyl-tRNA(pro) + 0.0661 L-seryl-tRNA(ser) + 0.0535 L-threonyl-tRNA(thr) + 0.0098 L-tryptophanyl-tRNA(trp) + 0.0281 L-tyrosyl-tRNA(tyr) + 0.0667 L-valyl-tRNA(val) => 0.0801 tRNA(ala) + 0.0512 tRNA(arg) + 0.0375 tRNA(asn) + 0.0556 tRNA(asp) + 0.0183 tRNA(cys) + 0.0428 tRNA(gln) + 0.0783 tRNA(glu) + 0.0721 tRNA(gly) + 0.0228 tRNA(his) + 0.0442 tRNA(ile) + 0.0911 tRNA(leu) + 0.0719 tRNA(lys) + 0.0222 tRNA(met) + 0.0368 tRNA(phe) + 0.051 tRNA(pro) + 0.0661 tRNA(ser) + 0.0535 tRNA(thr) + 0.0098 tRNA(trp) + 0.0281 tRNA(tyr) + 0.0667 tRNA(val) + protein pool biomass

Biomass reaction Lipid pool for biomass reaction: 0.1155 cholesterol + 0.0115 cholesterol-ester pool + 0.0205 CL pool + 0.5029 PC-LD pool + 0.1905 PE-LD pool + 0.0692 PI pool + 0.019 PS-LD pool + 0.0613 SM pool + 0.0096 PG-CL pool => lipid pool biomass